One subsystem of 2702.168 (emmamglass/ProbioticsAndWomensHealth), a genome-scale metabolic model of Gardnerella vaginalis: 4 reactions and 5 genes.
The model file names no subsystems; reactions are grouped by the subsystem or pathway that their identifiers have in BiGG, VMH, KEGG or MetaCyc, so a group may be only a fragment of its pathway.
The model names genes by KEGG entries, such as cgy:CGLY_10085. These are probably homologs, not this organism's own genes.

1. Phosphoglycolate Phosphatase, Glyoxysomal, EC 3.1.3.18
   2-Phosphoglycolate + H2O -> Glycolate + Phosphate  (cytosol)
   Genes: cgy:CGLY_10085 or gvh:HMPREF9231_0751 or acac:EYQ97_09225

2. Formyltetrahydrofolate Hydrolase, EC 3.5.1.10
   H2O + 10-Formyltetrahydrofolate <-> Formate + H+ + Tetrahydrofolate  (cytosol)
   Genes: hae:halTADL_3051

3. glycine synthase, EC 1.4.4.2, 1.8.1.4, 2.1.2.10
   NAD + Glycine + Tetrahydrofolate <-> NADH + CO2 + NH3 + 5-10-Methylenetetrahydrofolate  (cytosol)

4. 1,2-Ethanediol:Nad+ Oxidoreductase, EC 1.1.1.77
   1,2-Ethanediol + NAD <-> NADH + H+ + Glycolaldehyde  (cytosol)
   Genes: gvh:HMPREF9231_0868

Genes: cgy:CGLY_10085, gvh:HMPREF9231_0751, acac:EYQ97_09225, hae:halTADL_3051, gvh:HMPREF9231_0868

Subsystem: Glyoxylate and dicarboxylate metabolism